Pantothenate and CoA biosynthesis in Rickettsia conorii str. Malish 7
Subsystem of 272944.4 (emmamglass/PATHGENN), a genome-scale metabolic model of Rickettsia conorii str. Malish 7. It holds 3 reactions and 3 genes.
The model file names no subsystems; reactions are grouped by the subsystem or pathway that their identifiers have in BiGG, VMH, KEGG or MetaCyc, so a group may be only a fragment of its pathway.
Gene identifiers with a prefix, such as rco:RC1111, appear to be sequence matches in KEGG and can belong to other species.

1. Dephospho-Coa Kinase (rxn33067_c), EC 2.7.1.24
   ATP + Dephospho-CoA -> ADP + CoA + H+  (cytosol)
   Genes: rco:RC1111

2. Dephospho-CoA nucleotidohydrolase (rxn02176_c), EC 3.6.1.9
   H2O + Dephospho-CoA <-> Phosphopantetheine + AMP + 2 H+  (cytosol)
   Genes: tpty:NCTC11468_00887

3. CoA:apo-[acyl-carrier-protein] pantetheinephosphotransferase (rxn06023_c), EC 2.7.8.-, 2.7.8.7
   apo-ACP + CoA <-> Adenosine 3-5-bisphosphate + ACP  (cytosol)
   Genes: rco:RC0881

Genes: rco:RC1111, tpty:NCTC11468_00887, rco:RC0881